Organism: Mus musculus
Category: Metabolite Pathway / Metabolic
Propagated by homology from SMP0033098

## Steps
1. NADH + Dihydroxyacetone phosphate + Hydrogen Ion => NAD + Glycerol 3-phosphate; enzyme: Glycerol-3-phosphate dehydrogenase [NAD(+)], cytoplasmic (Gpd1)
2. Glycerol 3-phosphate + cis-Vaccenoyl-CoA => Coenzyme A + LPA(18:1(11Z)/0:0); enzyme: Glycerol-3-phosphate acyltransferase 1, mitochondrial (Gpam)
3. Transport: LPA(18:1(11Z)/0:0) [Mitochondrial Outer Membrane] => LPA(18:1(11Z)/0:0) [Endoplasmic Reticulum Membrane]
4. Dihomo-gamma-Linolenoyl-CoA + LPA(18:1(11Z)/0:0) => Coenzyme A + PA(18:1(11Z)/20:3(8Z,11Z,14Z)); enzyme: 1-acyl-sn-glycerol-3-phosphate acyltransferase beta (Agpat2)
5. Water + PA(18:1(11Z)/20:3(8Z,11Z,14Z)) => DG(18:1(11Z)/20:3(8Z,11Z,14Z)/0:0) + Phosphate; enzyme: Phosphatidate phosphatase LPIN1 (Lpin1)
6. Dihomo-gamma-Linolenoyl-CoA + DG(18:1(11Z)/20:3(8Z,11Z,14Z)/0:0) => Coenzyme A + TG(18:1(11Z)/20:3(8Z,11Z,14Z)/20:3(8Z,11Z,14Z)); enzyme: Diacylglycerol O-acyltransferase 1 (Dgat1)

## Linked pathways
Glycolysis via Dihydroxyacetone phosphate

## Proteins
Diacylglycerol O-acyltransferase 1 (Dgat1, Q9Z2A7); Glycerol-3-phosphate acyltransferase 1, mitochondrial (Gpam, Q61586); Phosphatidate phosphatase LPIN1 (Lpin1, Q91ZP3); 1-acyl-sn-glycerol-3-phosphate acyltransferase beta (Agpat2, Q8K3K7); Glycerol-3-phosphate dehydrogenase [NAD(+)], cytoplasmic (Gpd1, P13707)

## Metabolites
Coenzyme A; DG(18:1(11Z)/20:3(8Z,11Z,14Z)/0:0); Dihomo-gamma-Linolenoyl-CoA; Dihydroxyacetone phosphate; Glycerol 3-phosphate; Hydrogen Ion; LPA(18:1(11Z)/0:0); NAD; NADH; PA(18:1(11Z)/20:3(8Z,11Z,14Z)); Phosphate; TG(18:1(11Z)/20:3(8Z,11Z,14Z)/20:3(8Z,11Z,14Z)); Water; cis-Vaccenoyl-CoA

## Summary
A triglyceride (TG, triacylglycerol, TAG, or triacylglyceride) is an ester derived from glycerol and three fatty acids. Triglycerides are the main constituents of body fat in humans and other animals, as well as vegetable fat. They are also present in the blood to enable the bidirectional transference of adipose fat and blood glucose from the liver, and are a major component of human skin oils (Wikipedia). De novo biosynthesis of triglycerides is also known as the phosphatidic acid pathway, and it is mainly associated with the liver and adipose tissue. All membrane-localized enzymes are coloured dark green in the image. First, dihydroxyacetone phosphate (or glycerone phosphate) from glycolysis is used by the cytosolic enzyme glycerol-3-phosphate dehydrogenase [NAD(+)] to synthesize sn-glycerol 3-phosphate. Second, the mitochondrial outer membrane enzyme glycerol-3-phosphate acyltransferase esterifies an acyl-group to the sn-1 position of sn-glycerol 3-phosphate to form 1-acyl-sn-glycerol 3-phosphate (lysophosphatidic acid or LPA). The next three steps are localized to the endoplasmic reticulum membrane. The enzyme 1-acyl-sn-glycerol-3-phosphate acyltransferase converts LPA into phosphatidic acid (1,2-diacyl-sn-glycerol 3-phosphate) by esterifying an acyl-group to the sn-2 position of the glycerol backbone. Next, magnesium-dependent phosphatidate phosphatase catalyzes the conversion of phosphatidic acid into diacylglycerol. Last, the enzyme diacylglycerol O-acyltransferase synthesizes triacylglycerol from diacylglycerol and a fatty acyl-CoA.

## References
PMID 8944226, PMID 3027100, PMID 3755721, PMID 3015943, PMID 11792863, PMID 11138012, PMID 16141072

Pathway: De Novo Triacylglycerol Biosynthesis TG(18:1(11Z)/20:3(8Z,11Z,14Z)/20:3(8Z,11Z,14Z)) (SMP0066282, PW067292)